Others in Escherichia coli KTE77
Subsystem of AGORA2 Escherichia coli KTE77, a genome-scale metabolic model of Escherichia coli KTE77, version 2.01. It holds 6 reactions and 8 genes.

1. Carnityl-CoA dehydratse, EC 4.2.1.149
   L-Carnitinyl-CoA ⇌ crotonobetainyl-CoA + H2O  (cytosol)
   Genes: A1UQ_RS19845 or WP_001295419.1
   MetaNetX MNXR20191

2. 2,3-dihydroxybenzoate adenylate synthase, EC 2.7.7.58
   2,3-Dihydroxybenzoate + ATP + H+ → (2,3-Dihydroxybenzoyl)adenylate + Diphosphate  (cytosol)
   Genes: A1UQ_RS17130
   MetaNetX MNXR1543

3. Protein arginine iminohydrolase
   L-Arginyl-Protein + H2O + H+ ⇌ Ammonium + Protein L-citrulline  (cytosol)
   Genes: A1UQ_RS17425

4. NADPH protein-disulfide oxidoreductase
   NADP+ + Protein dithiol ⇌ H+ + NADPH + Protein disulfide  (cytosol)
   Genes: A1UQ_RS21240
   MetaNetX MNXR7442

5. triphosphoribosyl-dephospho-CoA synthase
   ATP + Dephospho-CoA + H+ ⇌ Adenine + 2-(5-triphosphoribosyl)-3-dephospho-CoA  (cytosol)
   Genes: A1UQ_RS07415 or WP_001295473.1

6. Peptide-methionine thioredoxin-disulfide S-oxidoreductase
   H2O + Peptide-L-methionine + Oxidized thioredoxin ⇌ Peptide-L-methionine (R)-S-oxide + Reduced thioredoxin  (cytosol)
   Genes: A1UQ_RS11195
   MetaNetX MNXR85179